modelSCE_Glucoseoxidase (edkerk/pcSecYeastSpecies): Reactions with no subsystem (part 70 of 128)
Organism: Saccharomyces cerevisiae S288C
21269 reactions and 874 genes.

- YDL182W_peptide → YDL182W_folding in the cytoplasm. YDL182W folding into c, no gene assigned.
- YDL182W_folding → YDL182W_misfolding in the cytoplasm. YDL182W Misfolding, no gene assigned.
- YDL182W_misfolding → YDL182W_subunit in the cytoplasm. YDL182W Misfolding, no gene assigned.
- 556 H2O + 556 ATP + YDL182W_subunit → 556 H+ + 556 phosphate + 22 L-glutamate + 7 L-methionine + 42 L-alanine + 8 L-glutamine + 556 ADP + 34 L-aspartate + 25 L-glycine + 19 L-arginine + 25 L-asparagine + 24 L-serine + 8 L-cysteine + 11 L-histidine + 37 L-isoleucine + 15 L-proline + 22 L-threonine + L-tryptophan + 12 L-tyrosine + 31 L-leucine + 36 L-lysine + 16 L-phenylalanine + 34 L-valine in the cytoplasm. r_YDL182W_subunit_degradation, no gene assigned.
- YDL185W_peptide → YDL185W_folding in the cytoplasm. YDL185W folding into c, no gene assigned.
- YDL185W_folding → YDL185W_misfolding in the cytoplasm. YDL185W Misfolding, no gene assigned.
- YDL185W_misfolding → YDL185W_subunit in the cytoplasm. YDL185W Misfolding, no gene assigned.
- 1392 H2O + 1392 ATP + YDL185W_subunit → 1392 H+ + 1392 phosphate + 81 L-glutamate + 24 L-methionine + 80 L-alanine + 27 L-glutamine + 1392 ADP + 61 L-aspartate + 83 L-glycine + 55 L-arginine + 38 L-asparagine + 87 L-serine + 12 L-cysteine + 20 L-histidine + 63 L-isoleucine + 45 L-proline + 64 L-threonine + 10 L-tryptophan + 43 L-tyrosine + 87 L-leucine + 71 L-lysine + 41 L-phenylalanine + 80 L-valine in the cytoplasm. r_YDL185W_subunit_degradation, no gene assigned.
- YDL210W_peptide → YDL210W_translocate_1 in the cytoplasm. YDL210W_Post_translation_PSTA_sec_RAC_complex, no gene assigned.
- H2O + ATP + YDL210W_translocate_1 → H+ + phosphate + ADP + YDL210W_translocate_2 in the cytoplasm. YDL210W_Post_translation_PSTA_sec_Ssa1_Ydj1_Snl1_complex, no gene assigned.
- YDL210W_translocate_2 → YDL210W_translocate_3 in the cytoplasm. YDL210W_Post_translation_PSTA_sec_SEC61SEC63C_complex, no gene assigned.
- YDL219W_peptide → YDL219W_folding in the cytoplasm. YDL219W folding into c, no gene assigned.
- YDL219W_folding → YDL219W_misfolding in the cytoplasm. YDL219W Misfolding, no gene assigned.
- YDL219W_misfolding → YDL219W_subunit in the cytoplasm. YDL219W Misfolding, no gene assigned.
- 195 H2O + 195 ATP + YDL219W_subunit → 195 H+ + 195 phosphate + 12 L-glutamate + 7 L-methionine + 7 L-alanine + 5 L-glutamine + 195 ADP + 10 L-aspartate + 9 L-glycine + 3 L-arginine + 4 L-asparagine + 16 L-serine + L-cysteine + 3 L-histidine + 12 L-isoleucine + 2 L-proline + 5 L-threonine + L-tryptophan + 2 L-tyrosine + 17 L-leucine + 19 L-lysine + 5 L-phenylalanine + 11 L-valine in the cytoplasm. r_YDL219W_subunit_degradation, no gene assigned.
- YDL238C_peptide → YDL238C_folding in the cytoplasm. YDL238C folding into c, no gene assigned.
- YDL238C_folding → YDL238C_misfolding in the cytoplasm. YDL238C Misfolding, no gene assigned.
- YDL238C_misfolding → YDL238C_subunit in the cytoplasm. YDL238C Misfolding, no gene assigned.
- 635 H2O + 635 ATP + YDL238C_subunit → 635 H+ + 635 phosphate + 29 L-glutamate + 10 L-methionine + 21 L-alanine + 24 L-glutamine + 635 ADP + 35 L-aspartate + 29 L-glycine + 20 L-arginine + 24 L-asparagine + 33 L-serine + 11 L-cysteine + 14 L-histidine + 25 L-isoleucine + 17 L-proline + 38 L-threonine + 6 L-tryptophan + 14 L-tyrosine + 45 L-leucine + 32 L-lysine + 22 L-phenylalanine + 41 L-valine in the cytoplasm. r_YDL238C_subunit_degradation, no gene assigned.
- YDL243C_peptide → YDL243C_folding in the cytoplasm. YDL243C folding into c, no gene assigned.
- YDL243C_folding → YDL243C_misfolding in the cytoplasm. YDL243C Misfolding, no gene assigned.
- YDL243C_misfolding → YDL243C_subunit in the cytoplasm. YDL243C Misfolding, no gene assigned.
- 427 H2O + 427 ATP + YDL243C_subunit → 427 H+ + 427 phosphate + 24 L-glutamate + 11 L-methionine + 26 L-alanine + 12 L-glutamine + 427 ADP + 18 L-aspartate + 25 L-glycine + 12 L-arginine + 13 L-asparagine + 26 L-serine + 2 L-cysteine + 9 L-histidine + 23 L-isoleucine + 9 L-proline + 16 L-threonine + 8 L-tryptophan + 13 L-tyrosine + 22 L-leucine + 27 L-lysine + 12 L-phenylalanine + 22 L-valine in the cytoplasm. r_YDL243C_subunit_degradation, no gene assigned.
- YDL245C_peptide → YDL245C_translocate_1 in the cytoplasm. YDL245C_Post_translation_PSTA_sec_RAC_complex, no gene assigned.
- H2O + ATP + YDL245C_translocate_1 → H+ + phosphate + ADP + YDL245C_translocate_2 in the cytoplasm. YDL245C_Post_translation_PSTA_sec_Ssa1_Ydj1_Snl1_complex, no gene assigned.
- YDL245C_translocate_2 → YDL245C_translocate_3 in the cytoplasm. YDL245C_Post_translation_PSTA_sec_SEC61SEC63C_complex, no gene assigned.
- YDL246C_peptide → YDL246C_folding in the cytoplasm. YDL246C folding into c, no gene assigned.
- YDL246C_folding → YDL246C_misfolding in the cytoplasm. YDL246C Misfolding, no gene assigned.
- YDL246C_misfolding → YDL246C_subunit in the cytoplasm. YDL246C Misfolding, no gene assigned.
- 464 H2O + 464 ATP + YDL246C_subunit → 464 H+ + 464 phosphate + 18 L-glutamate + 7 L-methionine + 32 L-alanine + 8 L-glutamine + 464 ADP + 22 L-aspartate + 39 L-glycine + 10 L-arginine + 13 L-asparagine + 19 L-serine + 6 L-cysteine + 8 L-histidine + 19 L-isoleucine + 17 L-proline + 19 L-threonine + 14 L-tyrosine + 20 L-leucine + 27 L-lysine + 17 L-phenylalanine + 43 L-valine in the cytoplasm. r_YDL246C_subunit_degradation, no gene assigned.
- YDL247W_peptide → YDL247W_translocate_1 in the cytoplasm. YDL247W_Post_translation_PSTA_sec_RAC_complex, no gene assigned.
- H2O + ATP + YDL247W_translocate_1 → H+ + phosphate + ADP + YDL247W_translocate_2 in the cytoplasm. YDL247W_Post_translation_PSTA_sec_Ssa1_Ydj1_Snl1_complex, no gene assigned.
- YDL247W_translocate_2 → YDL247W_translocate_3 in the cytoplasm. YDL247W_Post_translation_PSTA_sec_SEC61SEC63C_complex, no gene assigned.
- YDR001C_peptide → YDR001C_folding in the cytoplasm. YDR001C folding into c, no gene assigned.
- YDR001C_folding → YDR001C_misfolding in the cytoplasm. YDR001C Misfolding, no gene assigned.
- YDR001C_misfolding → YDR001C_subunit in the cytoplasm. YDR001C Misfolding, no gene assigned.
- 976 H2O + 976 ATP + YDR001C_subunit → 976 H+ + 976 phosphate + 50 L-glutamate + 18 L-methionine + 51 L-alanine + 26 L-glutamine + 976 ADP + 43 L-aspartate + 51 L-glycine + 44 L-arginine + 37 L-asparagine + 46 L-serine + 6 L-cysteine + 16 L-histidine + 37 L-isoleucine + 39 L-proline + 48 L-threonine + 12 L-tryptophan + 42 L-tyrosine + 65 L-leucine + 50 L-lysine + 36 L-phenylalanine + 35 L-valine in the cytoplasm. r_YDR001C_subunit_degradation, no gene assigned.
- YDR007W_peptide → YDR007W_folding in the cytoplasm. YDR007W folding into c, no gene assigned.
- YDR007W_folding → YDR007W_misfolding in the cytoplasm. YDR007W Misfolding, no gene assigned.
- YDR007W_misfolding → YDR007W_subunit in the cytoplasm. YDR007W Misfolding, no gene assigned.
- 291 H2O + 291 ATP + YDR007W_subunit → 291 H+ + 291 phosphate + 12 L-glutamate + 3 L-methionine + 14 L-alanine + 7 L-glutamine + 291 ADP + 15 L-aspartate + 21 L-glycine + 7 L-arginine + 13 L-asparagine + 20 L-serine + 4 L-cysteine + 3 L-histidine + 14 L-isoleucine + 11 L-proline + 7 L-threonine + 3 L-tryptophan + 4 L-tyrosine + 23 L-leucine + 15 L-lysine + 8 L-phenylalanine + 21 L-valine in the cytoplasm. r_YDR007W_subunit_degradation, no gene assigned.
- YDR017C_peptide → YDR017C_folding in the cytoplasm. YDR017C folding into c, no gene assigned.
- YDR017C_folding → YDR017C_misfolding in the cytoplasm. YDR017C Misfolding, no gene assigned.
- YDR017C_misfolding → YDR017C_subunit in the cytoplasm. YDR017C Misfolding, no gene assigned.
- 1365 H2O + 1365 ATP + YDR017C_subunit → 1365 H+ + 1365 phosphate + 75 L-glutamate + 21 L-methionine + 45 L-alanine + 41 L-glutamine + 1365 ADP + 76 L-aspartate + 45 L-glycine + 54 L-arginine + 84 L-asparagine + 112 L-serine + 16 L-cysteine + 38 L-histidine + 54 L-isoleucine + 44 L-proline + 58 L-threonine + 8 L-tryptophan + 30 L-tyrosine + 85 L-leucine + 84 L-lysine + 37 L-phenylalanine + 44 L-valine in the cytoplasm. r_YDR017C_subunit_degradation, no gene assigned.
- YDR020C_peptide → YDR020C_folding in the cytoplasm. YDR020C folding into c, no gene assigned.
- YDR020C_folding → YDR020C_misfolding in the cytoplasm. YDR020C Misfolding, no gene assigned.
- YDR020C_misfolding → YDR020C_subunit in the cytoplasm. YDR020C Misfolding, no gene assigned.
- 301 H2O + 301 ATP + YDR020C_subunit → 301 H+ + 301 phosphate + 16 L-glutamate + 7 L-methionine + 12 L-alanine + 9 L-glutamine + 301 ADP + 22 L-aspartate + 11 L-glycine + 11 L-arginine + 21 L-asparagine + 12 L-serine + 2 L-cysteine + 4 L-histidine + 26 L-isoleucine + 5 L-proline + 10 L-threonine + L-tryptophan + 11 L-tyrosine + 21 L-leucine + 15 L-lysine + 5 L-phenylalanine + 12 L-valine in the cytoplasm. r_YDR020C_subunit_degradation, no gene assigned.
- YDR023W_peptide → YDR023W_folding in the cytoplasm. YDR023W folding into c, no gene assigned.
- YDR023W_folding → YDR023W_misfolding in the cytoplasm. YDR023W Misfolding, no gene assigned.
- YDR023W_misfolding → YDR023W_subunit in the cytoplasm. YDR023W Misfolding, no gene assigned.
- 600 H2O + 600 ATP + YDR023W_subunit → 600 H+ + 600 phosphate + 51 L-glutamate + 7 L-methionine + 24 L-alanine + 21 L-glutamine + 600 ADP + 24 L-aspartate + 26 L-glycine + 17 L-arginine + 23 L-asparagine + 29 L-serine + 8 L-cysteine + 9 L-histidine + 26 L-isoleucine + 19 L-proline + 13 L-threonine + 6 L-tryptophan + 21 L-tyrosine + 41 L-leucine + 50 L-lysine + 20 L-phenylalanine + 28 L-valine in the cytoplasm. r_YDR023W_subunit_degradation, no gene assigned.
- YDR037W_peptide → YDR037W_folding in the cytoplasm. YDR037W folding into c, no gene assigned.
- YDR037W_folding → YDR037W_misfolding in the cytoplasm. YDR037W Misfolding, no gene assigned.
- YDR037W_misfolding → YDR037W_subunit in the cytoplasm. YDR037W Misfolding, no gene assigned.
- 768 H2O + 768 ATP + YDR037W_subunit → 768 H+ + 768 phosphate + 55 L-glutamate + 21 L-methionine + 37 L-alanine + 26 L-glutamine + 768 ADP + 41 L-aspartate + 33 L-glycine + 35 L-arginine + 21 L-asparagine + 23 L-serine + 9 L-cysteine + 16 L-histidine + 28 L-isoleucine + 33 L-proline + 29 L-threonine + 2 L-tryptophan + 20 L-tyrosine + 52 L-leucine + 48 L-lysine + 30 L-phenylalanine + 33 L-valine in the cytoplasm. r_YDR037W_subunit_degradation, no gene assigned.
- YDR038C_peptide → YDR038C_translocate_1 in the cytoplasm. YDR038C_Post_translation_PSTA_sec_RAC_complex, no gene assigned.
- H2O + ATP + YDR038C_translocate_1 → H+ + phosphate + ADP + YDR038C_translocate_2 in the cytoplasm. YDR038C_Post_translation_PSTA_sec_Ssa1_Ydj1_Snl1_complex, no gene assigned.
- YDR038C_translocate_2 → YDR038C_translocate_3 in the cytoplasm. YDR038C_Post_translation_PSTA_sec_SEC61SEC63C_complex, no gene assigned.
- YDR039C_peptide → YDR039C_translocate_1 in the cytoplasm. YDR039C_Post_translation_PSTA_sec_RAC_complex, no gene assigned.
- H2O + ATP + YDR039C_translocate_1 → H+ + phosphate + ADP + YDR039C_translocate_2 in the cytoplasm. YDR039C_Post_translation_PSTA_sec_Ssa1_Ydj1_Snl1_complex, no gene assigned.
- YDR039C_translocate_2 → YDR039C_translocate_3 in the cytoplasm. YDR039C_Post_translation_PSTA_sec_SEC61SEC63C_complex, no gene assigned.
- YDR040C_peptide → YDR040C_translocate_1 in the cytoplasm. YDR040C_Post_translation_PSTA_sec_RAC_complex, no gene assigned.
- H2O + ATP + YDR040C_translocate_1 → H+ + phosphate + ADP + YDR040C_translocate_2 in the cytoplasm. YDR040C_Post_translation_PSTA_sec_Ssa1_Ydj1_Snl1_complex, no gene assigned.
- YDR040C_translocate_2 → YDR040C_translocate_3 in the cytoplasm. YDR040C_Post_translation_PSTA_sec_SEC61SEC63C_complex, no gene assigned.
- YDR044W_peptide → YDR044W_translocate_1 in the cytoplasm. YDR044W_Post_translation_PSTA_sec_RAC_complex, no gene assigned.
- H2O + ATP + YDR044W_translocate_1 → H+ + phosphate + ADP + YDR044W_translocate_2 in the cytoplasm. YDR044W_Post_translation_PSTA_sec_Ssa1_Ydj1_Snl1_complex, no gene assigned.
- YDR044W_translocate_2 → YDR044W_translocate_3 in the cytoplasm. YDR044W_Post_translation_PSTA_sec_SEC61SEC63C_complex, no gene assigned.
- YDR046C_peptide → YDR046C_translocate_1 in the cytoplasm. YDR046C_Post_translation_PSTA_sec_RAC_complex, no gene assigned.
- H2O + ATP + YDR046C_translocate_1 → H+ + phosphate + ADP + YDR046C_translocate_2 in the cytoplasm. YDR046C_Post_translation_PSTA_sec_Ssa1_Ydj1_Snl1_complex, no gene assigned.
- YDR046C_translocate_2 → YDR046C_translocate_3 in the cytoplasm. YDR046C_Post_translation_PSTA_sec_SEC61SEC63C_complex, no gene assigned.
- YDR047W_peptide → YDR047W_folding in the cytoplasm. YDR047W folding into c, no gene assigned.
- YDR047W_folding → YDR047W_misfolding in the cytoplasm. YDR047W Misfolding, no gene assigned.
- YDR047W_misfolding → YDR047W_subunit in the cytoplasm. YDR047W Misfolding, no gene assigned.
- 470 H2O + 470 ATP + YDR047W_subunit → 470 H+ + 470 phosphate + 26 L-glutamate + 15 L-methionine + 20 L-alanine + 16 L-glutamine + 470 ADP + 20 L-aspartate + 29 L-glycine + 21 L-arginine + 10 L-asparagine + 16 L-serine + 6 L-cysteine + 6 L-histidine + 25 L-isoleucine + 21 L-proline + 11 L-threonine + 8 L-tryptophan + 10 L-tyrosine + 31 L-leucine + 24 L-lysine + 21 L-phenylalanine + 27 L-valine in the cytoplasm. r_YDR047W_subunit_degradation, no gene assigned.
- YDR050C_peptide → YDR050C_folding in the cytoplasm. YDR050C folding into c, no gene assigned.
- YDR050C_folding → YDR050C_misfolding in the cytoplasm. YDR050C Misfolding, no gene assigned.
- YDR050C_misfolding → YDR050C_subunit in the cytoplasm. YDR050C Misfolding, no gene assigned.
- 322 H2O + 322 ATP + YDR050C_subunit → 322 H+ + 322 phosphate + 17 L-glutamate + 2 L-methionine + 25 L-alanine + 7 L-glutamine + 322 ADP + 15 L-aspartate + 22 L-glycine + 8 L-arginine + 12 L-asparagine + 16 L-serine + 2 L-cysteine + 3 L-histidine + 15 L-isoleucine + 7 L-proline + 12 L-threonine + 3 L-tryptophan + 6 L-tyrosine + 19 L-leucine + 21 L-lysine + 11 L-phenylalanine + 26 L-valine in the cytoplasm. r_YDR050C_subunit_degradation, no gene assigned.
- YDR051C_peptide → YDR051C_folding in the cytoplasm. YDR051C folding into c, no gene assigned.
- YDR051C_folding → YDR051C_misfolding in the cytoplasm. YDR051C Misfolding, no gene assigned.
- YDR051C_misfolding → YDR051C_subunit in the cytoplasm. YDR051C Misfolding, no gene assigned.
- 434 H2O + 434 ATP + YDR051C_subunit → 434 H+ + 434 phosphate + 27 L-glutamate + 8 L-methionine + 10 L-alanine + 10 L-glutamine + 434 ADP + 23 L-aspartate + 20 L-glycine + 30 L-arginine + 21 L-asparagine + 19 L-serine + 5 L-cysteine + 12 L-histidine + 16 L-isoleucine + 12 L-proline + 18 L-threonine + 4 L-tryptophan + 15 L-tyrosine + 24 L-leucine + 19 L-lysine + 16 L-phenylalanine + 26 L-valine in the cytoplasm. r_YDR051C_subunit_degradation, no gene assigned.
- YDR062W_peptide → YDR062W_translocate_1 in the cytoplasm. YDR062W_Post_translation_PSTA_sec_RAC_complex, no gene assigned.
- H2O + ATP + YDR062W_translocate_1 → H+ + phosphate + ADP + YDR062W_translocate_2 in the cytoplasm. YDR062W_Post_translation_PSTA_sec_Ssa1_Ydj1_Snl1_complex, no gene assigned.
- YDR062W_translocate_2 → YDR062W_translocate_3 in the cytoplasm. YDR062W_Post_translation_PSTA_sec_SEC61SEC63C_complex, no gene assigned.
- YDR071C_peptide → YDR071C_folding in the cytoplasm. YDR071C folding into c, no gene assigned.
- YDR071C_folding → YDR071C_misfolding in the cytoplasm. YDR071C Misfolding, no gene assigned.
- YDR071C_misfolding → YDR071C_subunit in the cytoplasm. YDR071C Misfolding, no gene assigned.
- 248 H2O + 248 ATP + YDR071C_subunit → 248 H+ + 248 phosphate + 23 L-glutamate + 6 L-methionine + 7 L-alanine + 7 L-glutamine + 248 ADP + 5 L-aspartate + 9 L-glycine + 6 L-arginine + 11 L-asparagine + 13 L-serine + 2 L-cysteine + 6 L-histidine + 26 L-isoleucine + 9 L-proline + 7 L-threonine + L-tryptophan + 6 L-tyrosine + 19 L-leucine + 16 L-lysine + 6 L-phenylalanine + 7 L-valine in the cytoplasm. r_YDR071C_subunit_degradation, no gene assigned.
- YDR072C_peptide → YDR072C_folding in the cytoplasm. YDR072C folding into c, no gene assigned.
- YDR072C_folding → YDR072C_misfolding in the cytoplasm. YDR072C Misfolding, no gene assigned.
- YDR072C_misfolding → YDR072C_subunit in the cytoplasm. YDR072C Misfolding, no gene assigned.
- 685 H2O + 685 ATP + YDR072C_subunit → 685 H+ + 685 phosphate + 16 L-glutamate + 12 L-methionine + 29 L-alanine + 13 L-glutamine + 685 ADP + 25 L-aspartate + 26 L-glycine + 18 L-arginine + 31 L-asparagine + 41 L-serine + 5 L-cysteine + 19 L-histidine + 42 L-isoleucine + 27 L-proline + 29 L-threonine + 14 L-tryptophan + 19 L-tyrosine + 54 L-leucine + 24 L-lysine + 56 L-phenylalanine + 28 L-valine in the cytoplasm. r_YDR072C_subunit_degradation, no gene assigned.
- YDR074W_peptide → YDR074W_folding in the cytoplasm. YDR074W folding into c, no gene assigned.
- YDR074W_folding → YDR074W_misfolding in the cytoplasm. YDR074W Misfolding, no gene assigned.
- YDR074W_misfolding → YDR074W_subunit in the cytoplasm. YDR074W Misfolding, no gene assigned.
- 1164 H2O + 1164 ATP + YDR074W_subunit → 1164 H+ + 1164 phosphate + 53 L-glutamate + 19 L-methionine + 44 L-alanine + 45 L-glutamine + 1164 ADP + 59 L-aspartate + 41 L-glycine + 43 L-arginine + 50 L-asparagine + 67 L-serine + 11 L-cysteine + 18 L-histidine + 44 L-isoleucine + 37 L-proline + 54 L-threonine + 21 L-tryptophan + 33 L-tyrosine + 88 L-leucine + 74 L-lysine + 33 L-phenylalanine + 63 L-valine in the cytoplasm. r_YDR074W_subunit_degradation, no gene assigned.
- YDR093W_peptide → YDR093W_translocate_1 in the cytoplasm. YDR093W_Post_translation_PSTA_sec_RAC_complex, no gene assigned.
- H2O + ATP + YDR093W_translocate_1 → H+ + phosphate + ADP + YDR093W_translocate_2 in the cytoplasm. YDR093W_Post_translation_PSTA_sec_Ssa1_Ydj1_Snl1_complex, no gene assigned.
- YDR093W_translocate_2 → YDR093W_translocate_3 in the cytoplasm. YDR093W_Post_translation_PSTA_sec_SEC61SEC63C_complex, no gene assigned.
- YDR105C_peptide → YDR105C_translocate_1 in the cytoplasm. YDR105C signal peptide recognition, no gene assigned.
- YDR105C_translocate_1 → YDR105C_translocate_2 in the cytoplasm. YDR105C signal peptide recognition, no gene assigned.
- 2 H2O + 2 GTP + YDR105C_translocate_2 → H+ + 2 phosphate + 2 GDP + YDR105C_translocate_3 in the cytoplasm. Biding of YDR105C-SRPC-SRC to the translocator SEC61C SRCPC and SRC dissociation, no gene assigned.
- 2 H2O + 2 GTP + YDR105C_translocate_2 → H+ + 2 phosphate + 2 GDP + YDR105C_translocate_3 in the cytoplasm. Biding of YDR105C-SRPC-SRC to the translocator SEC61C alternative SRCPC and SRC dissociation, no gene assigned.
- YDR111C_peptide → YDR111C_folding in the cytoplasm. YDR111C folding into c, no gene assigned.
- YDR111C_folding → YDR111C_misfolding in the cytoplasm. YDR111C Misfolding, no gene assigned.
- YDR111C_misfolding → YDR111C_subunit in the cytoplasm. YDR111C Misfolding, no gene assigned.
- 659 H2O + 659 ATP + YDR111C_subunit → 659 H+ + 659 phosphate + 37 L-glutamate + 10 L-methionine + 32 L-alanine + 26 L-glutamine + 659 ADP + 29 L-aspartate + 35 L-glycine + 23 L-arginine + 18 L-asparagine + 32 L-serine + 8 L-cysteine + 10 L-histidine + 36 L-isoleucine + 28 L-proline + 31 L-threonine + 3 L-tryptophan + 18 L-tyrosine + 52 L-leucine + 32 L-lysine + 22 L-phenylalanine + 26 L-valine in the cytoplasm. r_YDR111C_subunit_degradation, no gene assigned.
- YDR127W_peptide → YDR127W_folding in the cytoplasm. YDR127W folding into c, no gene assigned.
- YDR127W_folding → YDR127W_misfolding in the cytoplasm. YDR127W Misfolding, no gene assigned.
- YDR127W_misfolding → YDR127W_subunit in the cytoplasm. YDR127W Misfolding, no gene assigned.
- 2064 H2O + 2064 ATP + YDR127W_subunit → 2064 H+ + 2064 phosphate + 110 L-glutamate + 32 L-methionine + 113 L-alanine + 44 L-glutamine + 2064 ADP + 81 L-aspartate + 113 L-glycine + 53 L-arginine + 71 L-asparagine + 116 L-serine + 23 L-cysteine + 38 L-histidine + 106 L-isoleucine + 69 L-proline + 108 L-threonine + 17 L-tryptophan + 45 L-tyrosine + 146 L-leucine + 112 L-lysine + 61 L-phenylalanine + 131 L-valine in the cytoplasm. r_YDR127W_subunit_degradation, no gene assigned.
- YDR135C_peptide → YDR135C_translocate_1 in the cytoplasm. YDR135C_Post_translation_PSTA_sec_RAC_complex, no gene assigned.
- H2O + ATP + YDR135C_translocate_1 → H+ + phosphate + ADP + YDR135C_translocate_2 in the cytoplasm. YDR135C_Post_translation_PSTA_sec_Ssa1_Ydj1_Snl1_complex, no gene assigned.
- YDR135C_translocate_2 → YDR135C_translocate_3 in the cytoplasm. YDR135C_Post_translation_PSTA_sec_SEC61SEC63C_complex, no gene assigned.
- YDR147W_peptide → YDR147W_folding in the cytoplasm. YDR147W folding into c, no gene assigned.
- YDR147W_folding → YDR147W_misfolding in the cytoplasm. YDR147W Misfolding, no gene assigned.
- YDR147W_misfolding → YDR147W_subunit in the cytoplasm. YDR147W Misfolding, no gene assigned.
- 694 H2O + 694 ATP + YDR147W_subunit → 694 H+ + 694 phosphate + 34 L-glutamate + 13 L-methionine + 16 L-alanine + 17 L-glutamine + 694 ADP + 42 L-aspartate + 24 L-glycine + 17 L-arginine + 34 L-asparagine + 47 L-serine + 11 L-cysteine + 14 L-histidine + 38 L-isoleucine + 21 L-proline + 29 L-threonine + 12 L-tryptophan + 20 L-tyrosine + 55 L-leucine + 45 L-lysine + 24 L-phenylalanine + 22 L-valine in the cytoplasm. r_YDR147W_subunit_degradation, no gene assigned.
- YDR158W_peptide → YDR158W_folding in the cytoplasm. YDR158W folding into c, no gene assigned.
- YDR158W_folding → YDR158W_misfolding in the cytoplasm. YDR158W Misfolding, no gene assigned.
- YDR158W_misfolding → YDR158W_subunit in the cytoplasm. YDR158W Misfolding, no gene assigned.
- 474 H2O + 474 ATP + YDR158W_subunit → 474 H+ + 474 phosphate + 24 L-glutamate + 5 L-methionine + 33 L-alanine + 11 L-glutamine + 474 ADP + 21 L-aspartate + 28 L-glycine + 15 L-arginine + 12 L-asparagine + 22 L-serine + 9 L-cysteine + 8 L-histidine + 31 L-isoleucine + 22 L-proline + 16 L-threonine + 2 L-tryptophan + 7 L-tyrosine + 34 L-leucine + 27 L-lysine + 11 L-phenylalanine + 28 L-valine in the cytoplasm. r_YDR158W_subunit_degradation, no gene assigned.
- YDR196C_peptide → YDR196C_translocate_1 in the cytoplasm. YDR196C_Post_translation_PSTA_sec_RAC_complex, no gene assigned.
- H2O + ATP + YDR196C_translocate_1 → H+ + phosphate + ADP + YDR196C_translocate_2 in the cytoplasm. YDR196C_Post_translation_PSTA_sec_Ssa1_Ydj1_Snl1_complex, no gene assigned.
- YDR196C_translocate_2 → YDR196C_translocate_3 in the cytoplasm. YDR196C_Post_translation_PSTA_sec_SEC61SEC63C_complex, no gene assigned.
- YDR226W_peptide → YDR226W_folding in the cytoplasm. YDR226W folding into c, no gene assigned.
- YDR226W_folding → YDR226W_misfolding in the cytoplasm. YDR226W Misfolding, no gene assigned.
- YDR226W_misfolding → YDR226W_subunit in the cytoplasm. YDR226W Misfolding, no gene assigned.
- 288 H2O + 288 ATP + YDR226W_subunit → 288 H+ + 288 phosphate + 12 L-glutamate + 9 L-methionine + 22 L-alanine + 11 L-glutamine + 288 ADP + 19 L-aspartate + 18 L-glycine + 9 L-arginine + 8 L-asparagine + 10 L-serine + L-cysteine + 5 L-histidine + 15 L-isoleucine + 13 L-proline + 11 L-threonine + 2 L-tryptophan + 3 L-tyrosine + 21 L-leucine + 19 L-lysine + 5 L-phenylalanine + 10 L-valine in the cytoplasm. r_YDR226W_subunit_degradation, no gene assigned.
- YDR242W_peptide → YDR242W_folding in the cytoplasm. YDR242W folding into c, no gene assigned.
- YDR242W_folding → YDR242W_misfolding in the cytoplasm. YDR242W Misfolding, no gene assigned.
- YDR242W_misfolding → YDR242W_subunit in the cytoplasm. YDR242W Misfolding, no gene assigned.
- 713 H2O + 713 ATP + YDR242W_subunit → 713 H+ + 713 phosphate + 30 L-glutamate + 14 L-methionine + 22 L-alanine + 15 L-glutamine + 713 ADP + 37 L-aspartate + 34 L-glycine + 21 L-arginine + 29 L-asparagine + 53 L-serine + 12 L-cysteine + 8 L-histidine + 41 L-isoleucine + 31 L-proline + 33 L-threonine + 9 L-tryptophan + 18 L-tyrosine + 57 L-leucine + 33 L-lysine + 22 L-phenylalanine + 31 L-valine in the cytoplasm. r_YDR242W_subunit_degradation, no gene assigned.
- YDR248C_peptide → YDR248C_folding in the cytoplasm. YDR248C folding into c, no gene assigned.
- YDR248C_folding → YDR248C_misfolding in the cytoplasm. YDR248C Misfolding, no gene assigned.
- YDR248C_misfolding → YDR248C_subunit in the cytoplasm. YDR248C Misfolding, no gene assigned.
- 250 H2O + 250 ATP + YDR248C_subunit → 250 H+ + 250 phosphate + 15 L-glutamate + 7 L-methionine + 11 L-alanine + 3 L-glutamine + 250 ADP + 17 L-aspartate + 8 L-glycine + 7 L-arginine + 4 L-asparagine + 10 L-serine + 3 L-cysteine + 7 L-histidine + 15 L-isoleucine + 7 L-proline + 12 L-threonine + 2 L-tryptophan + 4 L-tyrosine + 16 L-leucine + 24 L-lysine + 10 L-phenylalanine + 12 L-valine in the cytoplasm. r_YDR248C_subunit_degradation, no gene assigned.
- YDR261C_peptide → YDR261C_translocate_1 in the cytoplasm. YDR261C signal peptide recognition, no gene assigned.
- YDR261C_translocate_1 → YDR261C_translocate_2 in the cytoplasm. YDR261C signal peptide recognition, no gene assigned.
- 2 H2O + 2 GTP + YDR261C_translocate_2 → H+ + 2 phosphate + 2 GDP + YDR261C_translocate_3 in the cytoplasm. Biding of YDR261C-SRPC-SRC to the translocator SEC61C SRCPC and SRC dissociation, no gene assigned.
- 2 H2O + 2 GTP + YDR261C_translocate_2 → H+ + 2 phosphate + 2 GDP + YDR261C_translocate_3 in the cytoplasm. Biding of YDR261C-SRPC-SRC to the translocator SEC61C alternative SRCPC and SRC dissociation, no gene assigned.
- YDR270W_peptide → YDR270W_translocate_1 in the cytoplasm. YDR270W_Post_translation_PSTA_sec_RAC_complex, no gene assigned.
- H2O + ATP + YDR270W_translocate_1 → H+ + phosphate + ADP + YDR270W_translocate_2 in the cytoplasm. YDR270W_Post_translation_PSTA_sec_Ssa1_Ydj1_Snl1_complex, no gene assigned.
- YDR270W_translocate_2 → YDR270W_translocate_3 in the cytoplasm. YDR270W_Post_translation_PSTA_sec_SEC61SEC63C_complex, no gene assigned.
- YDR272W_peptide → YDR272W_folding in the cytoplasm. YDR272W folding into c, no gene assigned.
- YDR272W_folding → YDR272W_misfolding in the cytoplasm. YDR272W Misfolding, no gene assigned.
- YDR272W_misfolding → YDR272W_subunit in the cytoplasm. YDR272W Misfolding, no gene assigned.
- 356 H2O + 356 ATP + YDR272W_subunit → 356 H+ + 356 phosphate + 24 L-glutamate + 8 L-methionine + 12 L-alanine + 6 L-glutamine + 356 ADP + 20 L-aspartate + 16 L-glycine + 13 L-arginine + 15 L-asparagine + 14 L-serine + 8 L-cysteine + 8 L-histidine + 16 L-isoleucine + 13 L-proline + 19 L-threonine + 4 L-tryptophan + 9 L-tyrosine + 19 L-leucine + 25 L-lysine + 9 L-phenylalanine + 17 L-valine in the cytoplasm. r_YDR272W_subunit_degradation, no gene assigned.
- YDR284C_peptide → YDR284C_translocate_1 in the cytoplasm. YDR284C signal peptide recognition, no gene assigned.
- YDR284C_translocate_1 → YDR284C_translocate_2 in the cytoplasm. YDR284C signal peptide recognition, no gene assigned.
- 2 H2O + 2 GTP + YDR284C_translocate_2 → H+ + 2 phosphate + 2 GDP + YDR284C_translocate_3 in the cytoplasm. Biding of YDR284C-SRPC-SRC to the translocator SEC61C SRCPC and SRC dissociation, no gene assigned.
- 2 H2O + 2 GTP + YDR284C_translocate_2 → H+ + 2 phosphate + 2 GDP + YDR284C_translocate_3 in the cytoplasm. Biding of YDR284C-SRPC-SRC to the translocator SEC61C alternative SRCPC and SRC dissociation, no gene assigned.
- YDR287W_peptide → YDR287W_folding in the cytoplasm. YDR287W folding into c, no gene assigned.
- YDR287W_folding → YDR287W_misfolding in the cytoplasm. YDR287W Misfolding, no gene assigned.
- YDR287W_misfolding → YDR287W_subunit in the cytoplasm. YDR287W Misfolding, no gene assigned.
- 379 H2O + 379 ATP + YDR287W_subunit → 379 H+ + 379 phosphate + 23 L-glutamate + 8 L-methionine + 20 L-alanine + 7 L-glutamine + 379 ADP + 11 L-aspartate + 32 L-glycine + 9 L-arginine + 16 L-asparagine + 19 L-serine + 9 L-cysteine + 6 L-histidine + 18 L-isoleucine + 10 L-proline + 14 L-threonine + 6 L-tryptophan + 10 L-tyrosine + 24 L-leucine + 18 L-lysine + 14 L-phenylalanine + 19 L-valine in the cytoplasm. r_YDR287W_subunit_degradation, no gene assigned.
- YDR294C_peptide → YDR294C_translocate_1 in the cytoplasm. YDR294C_Post_translation_PSTA_sec_RAC_complex, no gene assigned.
- H2O + ATP + YDR294C_translocate_1 → H+ + phosphate + ADP + YDR294C_translocate_2 in the cytoplasm. YDR294C_Post_translation_PSTA_sec_Ssa1_Ydj1_Snl1_complex, no gene assigned.
- YDR294C_translocate_2 → YDR294C_translocate_3 in the cytoplasm. YDR294C_Post_translation_PSTA_sec_SEC61SEC63C_complex, no gene assigned.
- YDR297W_peptide → YDR297W_translocate_1 in the cytoplasm. YDR297W_Post_translation_PSTA_sec_RAC_complex, no gene assigned.
- H2O + ATP + YDR297W_translocate_1 → H+ + phosphate + ADP + YDR297W_translocate_2 in the cytoplasm. YDR297W_Post_translation_PSTA_sec_Ssa1_Ydj1_Snl1_complex, no gene assigned.
- YDR297W_translocate_2 → YDR297W_translocate_3 in the cytoplasm. YDR297W_Post_translation_PSTA_sec_SEC61SEC63C_complex, no gene assigned.
- YDR300C_peptide → YDR300C_folding in the cytoplasm. YDR300C folding into c, no gene assigned.
- YDR300C_folding → YDR300C_misfolding in the cytoplasm. YDR300C Misfolding, no gene assigned.
- YDR300C_misfolding → YDR300C_subunit in the cytoplasm. YDR300C Misfolding, no gene assigned.
- 556 H2O + 556 ATP + YDR300C_subunit → 556 H+ + 556 phosphate + 23 L-glutamate + 11 L-methionine + 31 L-alanine + 14 L-glutamine + 556 ADP + 31 L-aspartate + 32 L-glycine + 18 L-arginine + 25 L-asparagine + 21 L-serine + 3 L-cysteine + 11 L-histidine + 30 L-isoleucine + 16 L-proline + 28 L-threonine + 3 L-tryptophan + 10 L-tyrosine + 49 L-leucine + 32 L-lysine + 10 L-phenylalanine + 31 L-valine in the cytoplasm. r_YDR300C_subunit_degradation, no gene assigned.
- YDR302W_peptide → YDR302W_translocate_1 in the cytoplasm. YDR302W_Post_translation_PSTA_sec_RAC_complex, no gene assigned.
- H2O + ATP + YDR302W_translocate_1 → H+ + phosphate + ADP + YDR302W_translocate_2 in the cytoplasm. YDR302W_Post_translation_PSTA_sec_Ssa1_Ydj1_Snl1_complex, no gene assigned.
- YDR302W_translocate_2 → YDR302W_translocate_3 in the cytoplasm. YDR302W_Post_translation_PSTA_sec_SEC61SEC63C_complex, no gene assigned.
- YDR305C_peptide → YDR305C_folding in the cytoplasm. YDR305C folding into c, no gene assigned.
- YDR305C_folding → YDR305C_misfolding in the cytoplasm. YDR305C Misfolding, no gene assigned.
- YDR305C_misfolding → YDR305C_subunit in the cytoplasm. YDR305C Misfolding, no gene assigned.
- 282 H2O + 282 ATP + YDR305C_subunit → 282 H+ + 282 phosphate + 10 L-glutamate + 5 L-methionine + 9 L-alanine + 12 L-glutamine + 282 ADP + 15 L-aspartate + 13 L-glycine + 10 L-arginine + 10 L-asparagine + 14 L-serine + 6 L-histidine + 12 L-isoleucine + 12 L-proline + 14 L-threonine + 4 L-tryptophan + 9 L-tyrosine + 23 L-leucine + 19 L-lysine + 6 L-phenylalanine + 15 L-valine in the cytoplasm. r_YDR305C_subunit_degradation, no gene assigned.
- YDR321W_peptide → YDR321W_folding in the cytoplasm. YDR321W folding into c, no gene assigned.
- YDR321W_folding → YDR321W_misfolding in the cytoplasm. YDR321W Misfolding, no gene assigned.
- YDR321W_misfolding → YDR321W_subunit in the cytoplasm. YDR321W Misfolding, no gene assigned.
- 495 H2O + 495 ATP + YDR321W_subunit → 495 H+ + 495 phosphate + 19 L-glutamate + 8 L-methionine + 23 L-alanine + 15 L-glutamine + 495 ADP + 23 L-aspartate + 29 L-glycine + 9 L-arginine + 20 L-asparagine + 35 L-serine + 10 L-cysteine + 7 L-histidine + 34 L-isoleucine + 20 L-proline + 19 L-threonine + 17 L-tyrosine + 30 L-leucine + 23 L-lysine + 11 L-phenylalanine + 30 L-valine in the cytoplasm. r_YDR321W_subunit_degradation, no gene assigned.
- YDR341C_peptide → YDR341C_folding in the cytoplasm. YDR341C folding into c, no gene assigned.
- YDR341C_folding → YDR341C_misfolding in the cytoplasm. YDR341C Misfolding, no gene assigned.
- YDR341C_misfolding → YDR341C_subunit in the cytoplasm. YDR341C Misfolding, no gene assigned.
- 789 H2O + 789 ATP + YDR341C_subunit → 789 H+ + 789 phosphate + 50 L-glutamate + 20 L-methionine + 43 L-alanine + 24 L-glutamine + 789 ADP + 34 L-aspartate + 38 L-glycine + 28 L-arginine + 26 L-asparagine + 31 L-serine + 3 L-cysteine + 14 L-histidine + 41 L-isoleucine + 20 L-proline + 25 L-threonine + 9 L-tryptophan + 24 L-tyrosine + 61 L-leucine + 51 L-lysine + 29 L-phenylalanine + 37 L-valine in the cytoplasm. r_YDR341C_subunit_degradation, no gene assigned.
- YDR342C_peptide → YDR342C_translocate_1 in the cytoplasm. YDR342C_Post_translation_PSTA_sec_RAC_complex, no gene assigned.
- H2O + ATP + YDR342C_translocate_1 → H+ + phosphate + ADP + YDR342C_translocate_2 in the cytoplasm. YDR342C_Post_translation_PSTA_sec_Ssa1_Ydj1_Snl1_complex, no gene assigned.
- YDR342C_translocate_2 → YDR342C_translocate_3 in the cytoplasm. YDR342C_Post_translation_PSTA_sec_SEC61SEC63C_complex, no gene assigned.
- YDR343C_peptide → YDR343C_translocate_1 in the cytoplasm. YDR343C_Post_translation_PSTA_sec_RAC_complex, no gene assigned.
- H2O + ATP + YDR343C_translocate_1 → H+ + phosphate + ADP + YDR343C_translocate_2 in the cytoplasm. YDR343C_Post_translation_PSTA_sec_Ssa1_Ydj1_Snl1_complex, no gene assigned.
- YDR343C_translocate_2 → YDR343C_translocate_3 in the cytoplasm. YDR343C_Post_translation_PSTA_sec_SEC61SEC63C_complex, no gene assigned.
- YDR345C_peptide → YDR345C_translocate_1 in the cytoplasm. YDR345C_Post_translation_PSTA_sec_RAC_complex, no gene assigned.
- H2O + ATP + YDR345C_translocate_1 → H+ + phosphate + ADP + YDR345C_translocate_2 in the cytoplasm. YDR345C_Post_translation_PSTA_sec_Ssa1_Ydj1_Snl1_complex, no gene assigned.
- YDR345C_translocate_2 → YDR345C_translocate_3 in the cytoplasm. YDR345C_Post_translation_PSTA_sec_SEC61SEC63C_complex, no gene assigned.
- YDR352W_peptide → YDR352W_translocate_1 in the cytoplasm. YDR352W signal peptide recognition, no gene assigned.
- YDR352W_translocate_1 → YDR352W_translocate_2 in the cytoplasm. YDR352W signal peptide recognition, no gene assigned.
- 2 H2O + 2 GTP + YDR352W_translocate_2 → H+ + 2 phosphate + 2 GDP + YDR352W_translocate_3 in the cytoplasm. Biding of YDR352W-SRPC-SRC to the translocator SEC61C SRCPC and SRC dissociation, no gene assigned.
- 2 H2O + 2 GTP + YDR352W_translocate_2 → H+ + 2 phosphate + 2 GDP + YDR352W_translocate_3 in the cytoplasm. Biding of YDR352W-SRPC-SRC to the translocator SEC61C alternative SRCPC and SRC dissociation, no gene assigned.
- YDR353W_peptide → YDR353W_translocate_1 in the cytoplasm. YDR353W_Post_translation_PSTA_sec_RAC_complex, no gene assigned.
- H2O + ATP + YDR353W_translocate_1 → H+ + phosphate + ADP + YDR353W_translocate_2 in the cytoplasm. YDR353W_Post_translation_PSTA_sec_Ssa1_Ydj1_Snl1_complex, no gene assigned.
- YDR353W_translocate_2 → YDR353W_translocate_3 in the cytoplasm. YDR353W_Post_translation_PSTA_sec_SEC61SEC63C_complex, no gene assigned.
- YDR367W_peptide → YDR367W_translocate_1 in the cytoplasm. YDR367W signal peptide recognition, no gene assigned.
- YDR367W_translocate_1 → YDR367W_translocate_2 in the cytoplasm. YDR367W signal peptide recognition, no gene assigned.
- 2 H2O + 2 GTP + YDR367W_translocate_2 → H+ + 2 phosphate + 2 GDP + YDR367W_translocate_3 in the cytoplasm. Biding of YDR367W-SRPC-SRC to the translocator SEC61C SRCPC and SRC dissociation, no gene assigned.
- 2 H2O + 2 GTP + YDR367W_translocate_2 → H+ + 2 phosphate + 2 GDP + YDR367W_translocate_3 in the cytoplasm. Biding of YDR367W-SRPC-SRC to the translocator SEC61C alternative SRCPC and SRC dissociation, no gene assigned.
- YDR368W_peptide → YDR368W_folding in the cytoplasm. YDR368W folding into c, no gene assigned.
- YDR368W_folding → YDR368W_misfolding in the cytoplasm. YDR368W Misfolding, no gene assigned.
- YDR368W_misfolding → YDR368W_subunit in the cytoplasm. YDR368W Misfolding, no gene assigned.
- 405 H2O + 405 ATP + YDR368W_subunit → 405 H+ + 405 phosphate + 21 L-glutamate + 6 L-methionine + 22 L-alanine + 8 L-glutamine + 405 ADP + 16 L-aspartate + 19 L-glycine + 10 L-arginine + 18 L-asparagine + 19 L-serine + 2 L-cysteine + 6 L-histidine + 25 L-isoleucine + 18 L-proline + 19 L-threonine + 7 L-tryptophan + 7 L-tyrosine + 29 L-leucine + 26 L-lysine + 11 L-phenylalanine + 24 L-valine in the cytoplasm. r_YDR368W_subunit_degradation, no gene assigned.
- YDR371W_peptide → YDR371W_translocate_1 in the cytoplasm. YDR371W signal peptide recognition, no gene assigned.
- YDR371W_translocate_1 → YDR371W_translocate_2 in the cytoplasm. YDR371W signal peptide recognition, no gene assigned.
- 2 H2O + 2 GTP + YDR371W_translocate_2 → H+ + 2 phosphate + 2 GDP + YDR371W_translocate_3 in the cytoplasm. Biding of YDR371W-SRPC-SRC to the translocator SEC61C SRCPC and SRC dissociation, no gene assigned.
- 2 H2O + 2 GTP + YDR371W_translocate_2 → H+ + 2 phosphate + 2 GDP + YDR371W_translocate_3 in the cytoplasm. Biding of YDR371W-SRPC-SRC to the translocator SEC61C alternative SRCPC and SRC dissociation, no gene assigned.
- YDR373W_peptide → YDR373W_translocate_1 in the cytoplasm. YDR373W_Post_translation_PSTA_sec_RAC_complex, no gene assigned.
- H2O + ATP + YDR373W_translocate_1 → H+ + phosphate + ADP + YDR373W_translocate_2 in the cytoplasm. YDR373W_Post_translation_PSTA_sec_Ssa1_Ydj1_Snl1_complex, no gene assigned.
- YDR373W_translocate_2 → YDR373W_translocate_3 in the cytoplasm. YDR373W_Post_translation_PSTA_sec_SEC61SEC63C_complex, no gene assigned.
- YDR380W_peptide → YDR380W_folding in the cytoplasm. YDR380W folding into c, no gene assigned.
- YDR380W_folding → YDR380W_misfolding in the cytoplasm. YDR380W Misfolding, no gene assigned.
- YDR380W_misfolding → YDR380W_subunit in the cytoplasm. YDR380W Misfolding, no gene assigned.
- 825 H2O + 825 ATP + YDR380W_subunit → 825 H+ + 825 phosphate + 35 L-glutamate + 15 L-methionine + 33 L-alanine + 24 L-glutamine + 825 ADP + 35 L-aspartate + 42 L-glycine + 21 L-arginine + 45 L-asparagine + 49 L-serine + 12 L-cysteine + 14 L-histidine + 47 L-isoleucine + 25 L-proline + 31 L-threonine + 6 L-tryptophan + 29 L-tyrosine + 56 L-leucine + 42 L-lysine + 30 L-phenylalanine + 45 L-valine in the cytoplasm. r_YDR380W_subunit_degradation, no gene assigned.